Lactobacillus plantarum CMPG5300 (Tjmoutinho/Lactobacillus): Riboflavin metabolism
Organism: Lactiplantibacillus plantarum CMPG5300
8 reactions and 6 genes.
The model file names no subsystems; reactions are grouped by the subsystem or pathway that their identifiers have in BiGG, VMH, KEGG or MetaCyc, so a group may be only a fragment of its pathway.

1. D-ribulose 5-phosphate formate-lyase (L-3,4-dihydroxybutan-2-one 4-phosphate-forming), EC 4.1.99.12
   D-Ribulose5-phosphate -> Formate + H+ + 3-4-dihydroxy-2-butanone4-phosphate  (cytosol)
   Genes: 1304889_._3_._peg_._1257 and 1304889_._3_._peg_._1257

2. 5-amino-6-(D-ribitylamino)uracil butanedionetransferase, EC 2.5.1.78
   4--1-D-Ribitylamino-5-aminouracil + 3-4-dihydroxy-2-butanone4-phosphate <-> 2 H2O + Phosphate + H+ + 6-7-Dimethyl-8--1-D-ribityllumazine  (cytosol)
   Genes: 1304889_._3_._peg_._1258

3. 6,7-Dimethyl-8-(1-D-ribityl)lumazine:6,7-dimethyl-8-(1-D-ribityl)lumazine 2,3-butanediyltransferase, EC 2.5.1.9
   H+ + 2 6-7-Dimethyl-8--1-D-ribityllumazine -> Riboflavin + 4--1-D-Ribitylamino-5-aminouracil  (cytosol)
   Genes: 1304889_._3_._peg_._1256

4. ATP:riboflavin 5'-phosphotransferase, EC 2.7.1.26
   ATP + Riboflavin <-> ADP + FMN + H+  (cytosol)
   Genes: (1304889_._3_._peg_._1764 or 1304889_._3_._peg_._688) and (1304889_._3_._peg_._1764 or 1304889_._3_._peg_._688)

5. ATP:FMN adenylyltransferase, EC 2.7.7.2
   ATP + FMN -> PPi + FAD  (cytosol)
   Genes: (1304889_._3_._peg_._1764 or 1304889_._3_._peg_._688) and (1304889_._3_._peg_._1764 or 1304889_._3_._peg_._688)

6. GTP 7,8-8,9-dihydrolase (diphosphate-forming), EC 3.5.4.25
   3 H2O + GTP -> PPi + Formate + 3 H+ + 2,5-Diamino-6-(5'-phosphoribosylamino)-4-pyrimidineone  (cytosol)
   Genes: 1304889_._3_._peg_._1257

7. 2,5-Diamino-6-hydroxy-4-(5-phosphoribosylamino)-pyrimidine 2-aminohydrolase, EC 3.5.4.26
   H2O + H+ + 2,5-Diamino-6-(5'-phosphoribosylamino)-4-pyrimidineone -> NH3 + 5-Amino-6--5-phosphoribosylaminouracil  (cytosol)
   Genes: 1304889_._3_._peg_._1255 and 1304889_._3_._peg_._1255

8. 5-amino-6-(5-phosphoribitylamino)uracil:NADP+ 1'-oxidoreductase, EC 1.1.1.193
   NADP + 5-Amino-6--5-phosphoribitylaminouracil <-> NADPH + H+ + 5-Amino-6--5-phosphoribosylaminouracil  (cytosol)
   Genes: 1304889_._3_._peg_._1255 or 1304889_._3_._peg_._1255